Ubiquinone and other terpenoid-quinone biosynthesis in an organism or community that the file does not name
Subsystem of SAG_AB141P03_SEED_model (celawson87/reverseEcology), a genome-scale metabolic model of an organism or community that the file does not name. It holds 5 reactions and 6 genes.
The model file names no subsystems; reactions are grouped by the subsystem or pathway that their identifiers have in BiGG, VMH, KEGG or MetaCyc, so a group may be only a fragment of its pathway.

- Chorismate ⇌ Isochorismate in the cytosol_0. Chorismate hydroxymutase (EC 5.4.99.6), encoded by kb|g.236179.CDS.361.
- Isochorismate + H+ + 2-Oxoglutarate → 2-Succinyl-5-enolpyruvyl-6-hydroxy-3-cyclohexene-1-carboxylate + CO2 in the cytosol_0. 2-succinyl-5-enolpyruvyl-6-hydroxy-3-cyclohexene-1-carboxylate (EC 2.2.1.9), encoded by kb|g.236179.CDS.360.
- SHCHC → Succinylbenzoate + H2O in the cytosol_0. O-succinylbenzoate-CoA synthase (EC 4.2.1.-), encoded by kb|g.236179.CDS.359 or kb|g.236179.CDS.289.
- Succinylbenzoate + H+ + ATP + CoA → AMP + Succinylbenzoyl-CoA + PPi in the cytosol_0. O-Succinylbenzoate:CoA ligase (AMP-forming) (EC 6.2.1.26), encoded by kb|g.236179.CDS.357.
- H+ + Succinylbenzoyl-CoA → H2O + 1,4-Dihydroxy-2-naphthoyl-CoA in the cytosol_0. rxn05024 (EC 4.1.3.36), encoded by kb|g.236179.CDS.358.